One subsystem of Path2Models BMID000000142253, a genome-scale metabolic model of Listeria monocytogenes La111: 1 reaction and 1 gene.
The model assigns no subsystems; reactions are grouped by the KEGG pathway of their KEGG reaction, so a group may be only a fragment of its pathway. Arrows are two-way because the pipeline did not curate directions.

- H2O + dTDP-4-dehydro-6-deoxy-alpha-D-glucose <-> dTDP-alpha-D-glucose in the intracellular. dTDPglucose 4,6-hydro-lyase (EC 4.2.1.46), encoded by BN418_1301.

Subsystem: Biosynthesis of vancomycin group antibiotics